Inorganic Ion Transport and Metabolism in an organism or community that the file does not name
Subsystem of lane122s000606_bin.2.s (franciscozorrilla/soil_auxo), a genome-scale metabolic model of an organism or community that the file does not name. It holds 44 reactions and 26 genes.
The model file names no subsystems; reactions are grouped by the subsystem or pathway that their identifiers have in BiGG, VMH, KEGG or MetaCyc, so a group may be only a fragment of its pathway.

reaction | equation | compartment | EC | gene rule | PMID
Calcium / sodium antiporter (1:1) | Calcium [cytosol] + Sodium [periplasm] <=> Calcium [periplasm] + Sodium [cytosol] | several | - | - | -
Chloride transport out via proton antiport (2:1) (periplasm) | 2 Chloride [cytosol] + H+ [periplasm] => 2 Chloride [periplasm] + H+ [cytosol] | several | - | NODE_80_length_7521_cov_1_286674_5 | -
Copper (Cu+2) ABC transporter (periplasm) | ATP [cytosol] + Copper [cytosol] + H2O [cytosol] => ADP [cytosol] + Copper [periplasm] + H+ [cytosol] + Phosphate [cytosol] | several | 3.6.3.4 | NODE_751_length_2014_cov_2_205472_1 | -
FMNH2-dependent monooxygenase | Reduced FMN + Isethionic acid + O2 => FMN C17H19N4O9P + Glycolaldehyde + H2O + H+ + Sulfite | cytosol | 1.14.14.5 | NODE_1490_length_605_cov_0_950758_1 | -
FMNH2-dependent monooxygenase (methanesulfonate) | Reduced FMN + Methanesulfonate + O2 => Formaldehyde + FMN C17H19N4O9P + H2O + H+ + Sulfite | cytosol | 1.14.14.34, 1.14.14.5 | NODE_1490_length_605_cov_0_950758_1 | -
FMNH2-dependent monooxygenase (ethanesulfonate) | Ethanesulfonate + Reduced FMN + O2 => Acetaldehyde + FMN C17H19N4O9P + H2O + H+ + Sulfite | cytosol | - | NODE_1490_length_605_cov_0_950758_1 | -
FMNH2-dependent monooxygenase (butanesulfonate) | Butanesulfonate + Reduced FMN + O2 => Butanal + FMN C17H19N4O9P + H2O + H+ + Sulfite | cytosol | 1.14.14.5 | NODE_1490_length_605_cov_0_950758_1 | -
FMNH2-dependent monooxygenase (sulfoacetate) | Reduced FMN + O2 + Sulfoacetate => FMN C17H19N4O9P + Glyoxylate + H2O + H+ + Sulfite | cytosol | - | NODE_1490_length_605_cov_0_950758_1 | -
Iron transport from ferric-dicitrate via ABC system (periplasm) | ATP [cytosol] + Fe(III)dicitrate [periplasm] + H2O [cytosol] => ADP [cytosol] + 2 Citrate [cytosol] + Iron (Fe3+) [cytosol] + H+ [cytosol] + Phosphate [cytosol] | several | - | - | -
Fe-enterobactin transport via ABC system (periplasm) | ATP [cytosol] + Fe-enterobactin [periplasm] + H2O [cytosol] => ADP [cytosol] + Fe-enterobactin [cytosol] + H+ [cytosol] + Phosphate [cytosol] | several | 3.6.3.34 | - | -
Fe-enterobactin reduction (Fe(III)-unloading) | FADH2 + 2 Fe-enterobactin => 2 Enterochelin + FAD + 2 Fe2+ + 2 H+ | cytosol | - | - | -
Iron (Fe+2) transport out via proton antiport (periplasm) | Fe2+ [cytosol] + H+ [periplasm] => Fe2+ [periplasm] + H+ [cytosol] | several | - | NODE_10_length_13780_cov_1_499015_3 | -
Enterochelin transport (secretion periplasm) | Enterochelin [periplasm] + H+ [periplasm] => Enterochelin [extracellular space] + H+ [cytosol] | several | - | NODE_660_length_2236_cov_0_996758_4 | -
Mercury (Hg+2) ABC transporter (periplasm) | ATP [cytosol] + H2O [cytosol] + Mercury charged 2 [cytosol] => ADP [cytosol] + H+ [cytosol] + Mercury charged 2 [periplasm] + Phosphate [cytosol] | several | - | NODE_751_length_2014_cov_2_205472_1 | -
Mercury (Hg+2) transport out via proton antiport (periplasm) | H+ [periplasm] + Mercury charged 2 [cytosol] => H+ [cytosol] + Mercury charged 2 [periplasm] | several | - | NODE_10_length_13780_cov_1_499015_3 | -
Molybdate transport via ABC system (periplasm) | ATP [cytosol] + H2O [cytosol] + Molybdate [periplasm] => ADP [cytosol] + H+ [cytosol] + Molybdate [cytosol] + Phosphate [cytosol] | several | 3.6.3.29 | NODE_1621_length_522_cov_2_449438_1 or NODE_521_length_2718_cov_1_104885_4 or NODE_74_length_7719_cov_1_529835_6 or (NODE_1224_length_1069_cov_1_034274_2 and NODE_341_length_3681_cov_0_418424_1) or (NODE_1621_length_522_cov_2_449438_1 and NODE_521_length_2718_cov_1_104885_4) or (NODE_385_length_3419_cov_1_884201_2 and NODE_85_length_7394_cov_1_773814_8 and NODE_85_length_7394_cov_1_773814_9) | -
Ammonia reversible transport (periplasm) | Ammonium [periplasm] <=> Ammonium [cytosol] | several | - | NODE_100_length_6828_cov_2_294919_5 (can also be spontaneous) | -
O2 transport via diffusion (periplasm) | O2 [periplasm] <=> O2 [cytosol] | several | - | none (spontaneous) | -
Phosphate reversible transport via symport (periplasm) | H+ [periplasm] + Phosphate [periplasm] => H+ [cytosol] + Phosphate [cytosol] | several | - | NODE_326_length_3824_cov_1_807846_2 | -
Phosphate transport via ABC system (uptake, periplasm) | ATP [cytosol] + H2O [cytosol] + Phosphate [periplasm] => ADP [cytosol] + H+ [cytosol] + 2 Phosphate [cytosol] | several | 3.6.3.27 | NODE_698_length_2135_cov_1_221574_4 | -
Salmochelin S4 Fe III transport via ABC system periplasm | ATP [cytosol] + H2O [cytosol] + Salmochelin-S4-Fe-III [periplasm] => ADP [cytosol] + H+ [cytosol] + Phosphate [cytosol] + Salmochelin-S4-Fe-III [cytosol] | several | - | - | -
Salmochelin S4 Fe III reduction Fe III unloading | Reduced FMN + 2 Salmochelin-S4-Fe-III => 2 Fe2+ + FMN C17H19N4O9P + 4 H+ + 2 Salmochelin-S4 | cytosol | - | - | -
Salmochelin S4 transport secretion periplasm | H+ [periplasm] + Salmochelin-S4 [periplasm] => H+ [cytosol] + Salmochelin-S4 [extracellular space] | several | - | - | -
Sulfate transport via ABC system (periplasm) | ATP [cytosol] + H2O [cytosol] + Sulfate [periplasm] => ADP [cytosol] + H+ [cytosol] + Phosphate [cytosol] + Sulfate [cytosol] | several | 3.6.3.25 | NODE_1621_length_522_cov_2_449438_1 or NODE_521_length_2718_cov_1_104885_4 or NODE_74_length_7719_cov_1_529835_6 or (NODE_1224_length_1069_cov_1_034274_2 and NODE_341_length_3681_cov_0_418424_1) or (NODE_1621_length_522_cov_2_449438_1 and NODE_521_length_2718_cov_1_104885_4) or (NODE_385_length_3419_cov_1_884201_2 and NODE_85_length_7394_cov_1_773814_8 and NODE_85_length_7394_cov_1_773814_9) | -
Thiosulfate transport via ABC system (periplasm) | ATP [cytosol] + H2O [cytosol] + Thiosulfate [periplasm] => ADP [cytosol] + H+ [cytosol] + Phosphate [cytosol] + Thiosulfate [cytosol] | several | 3.6.3.25 | NODE_1621_length_522_cov_2_449438_1 or NODE_521_length_2718_cov_1_104885_4 or NODE_74_length_7719_cov_1_529835_6 or (NODE_1224_length_1069_cov_1_034274_2 and NODE_341_length_3681_cov_0_418424_1) or (NODE_1621_length_522_cov_2_449438_1 and NODE_521_length_2718_cov_1_104885_4) | -
Cadmium (Cd+2) ABC transporter (periplasm) | ATP [cytosol] + Cadmium [cytosol] + H2O [cytosol] => ADP [cytosol] + Cadmium [periplasm] + H+ [cytosol] + Phosphate [cytosol] | several | 3.6.3.3, 3.6.3.46 | NODE_751_length_2014_cov_2_205472_1 | -
Cadmium (+2) transport in via permease (no H+) | Cadmium [periplasm] => Cadmium [cytosol] | several | - | - | -
Cadmium (Cd+2) transport out via proton antiport (periplasm) | Cadmium [cytosol] + H+ [periplasm] => Cadmium [periplasm] + H+ [cytosol] | several | - | NODE_10_length_13780_cov_1_499015_3 or NODE_1302_length_879_cov_0_572319_2 | -
Cobalt (Co+2) ABC transporter (periplasm) | ATP [cytosol] + Co2+ [cytosol] + H2O [cytosol] => ADP [cytosol] + Co2+ [periplasm] + H+ [cytosol] + Phosphate [cytosol] | several | - | NODE_751_length_2014_cov_2_205472_1 | -
Cobalt transport in via permease (no H+) | Co2+ [periplasm] => Co2+ [cytosol] | several | - | - | -
Cobalt (Co+2) transport out via proton antiport (periplasm) | Co2+ [cytosol] + H+ [periplasm] => Co2+ [periplasm] + H+ [cytosol] | several | - | NODE_10_length_13780_cov_1_499015_3 or NODE_1302_length_879_cov_0_572319_2 | -
Potassium ABC transporter (periplasm) | ATP [cytosol] + H2O [cytosol] + Potassium [periplasm] => ADP [cytosol] + H+ [cytosol] + Potassium [cytosol] + Phosphate [cytosol] | several | 3.6.3.10, 3.6.3.12 | NODE_1057_length_1462_cov_1_329964_4 | -
Potassium transport out via proton antiport (periplasm) | H+ [periplasm] + Potassium [cytosol] => H+ [cytosol] + Potassium [periplasm] | several | - | NODE_747_length_2017_cov_0_624742_2 | -
Potassium transport in via proton symport (periplasm) | H+ [periplasm] + Potassium [periplasm] => H+ [cytosol] + Potassium [cytosol] | several | - | NODE_241_length_4544_cov_1_552496_2 | -
Magnesium (Mg+2) transport in/out via proton antiport (periplasm) | 2 H+ [periplasm] + Magnesium [cytosol] => 2 H+ [cytosol] + Magnesium [periplasm] | several | - | - | -
Magnesium (Mg+2) ABC transporter (ubtake, periplasm) | ATP [cytosol] + H2O [cytosol] + Magnesium [periplasm] => ADP [cytosol] + H+ [cytosol] + Magnesium [cytosol] + Phosphate [cytosol] | several | 3.6.3.2 | NODE_131_length_6246_cov_0_609499_8 | -
Manganese (Mn+2) transport out via proton antiport (periplasm) | H+ [periplasm] + Manganese [cytosol] => H+ [cytosol] + Manganese [periplasm] | several | - | NODE_10_length_13780_cov_1_499015_3 or NODE_1302_length_879_cov_0_572319_2 | -
Manganese Mn2 transport via ABC system periplasm | ATP [cytosol] + H2O [cytosol] + Manganese [periplasm] => ADP [cytosol] + H+ [cytosol] + Manganese [cytosol] + Phosphate [cytosol] | several | 3.6.3.35 | NODE_327_length_3824_cov_1_492394_3 or NODE_856_length_1821_cov_1_110092_3 | -
Nickle (Ni+2) ABC transporter (periplasm) | ATP [cytosol] + H2O [cytosol] + Nickel [cytosol] => ADP [cytosol] + H+ [cytosol] + Nickel [periplasm] + Phosphate [cytosol] | several | 3.6.3.24 | NODE_751_length_2014_cov_2_205472_1 | -
Nickel transport via ABC system (uptake, periplasm) | ATP [cytosol] + H2O [cytosol] + Nickel [periplasm] => ADP [cytosol] + H+ [cytosol] + Nickel [cytosol] + Phosphate [cytosol] | several | 3.6.3.24 | NODE_111_length_6586_cov_1_203411_6 or NODE_131_length_6246_cov_0_609499_8 or NODE_517_length_2731_cov_1_706858_3 | -
Nickle (Ni+2) transport out via proton antiport (periplasm) | H+ [periplasm] + Nickel [cytosol] => H+ [cytosol] + Nickel [periplasm] | several | - | NODE_10_length_13780_cov_1_499015_3 or NODE_1302_length_879_cov_0_572319_2 | -
Zinc (Zn+2) ABC transporter, efflux (periplasm) | ATP [cytosol] + H2O [cytosol] + Zinc [cytosol] => ADP [cytosol] + H+ [cytosol] + Phosphate [cytosol] + Zinc [periplasm] | several | 3.6.3.5 | NODE_751_length_2014_cov_2_205472_1 | -
Zinc (Zn+2) transport via ABC system (periplasm) | ATP [cytosol] + H2O [cytosol] + Zinc [periplasm] => ADP [cytosol] + H+ [cytosol] + Phosphate [cytosol] + Zinc [cytosol] | several | 3.6.3.5 | NODE_327_length_3824_cov_1_492394_3 or NODE_81_length_7501_cov_1_139682_7 | -
Zinc (Zn+2) transport out via proton antiport (periplasm) | H+ [periplasm] + Zinc [cytosol] => H+ [cytosol] + Zinc [periplasm] | several | - | NODE_10_length_13780_cov_1_499015_3 or NODE_1302_length_879_cov_0_572319_2 | -

Genes: NODE_751_length_2014_cov_2_205472_1, NODE_10_length_13780_cov_1_499015_3, NODE_1302_length_879_cov_0_572319_2, NODE_80_length_7521_cov_1_286674_5, NODE_1490_length_605_cov_0_950758_1, NODE_660_length_2236_cov_0_996758_4, NODE_1057_length_1462_cov_1_329964_4, NODE_241_length_4544_cov_1_552496_2, NODE_747_length_2017_cov_0_624742_2, NODE_131_length_6246_cov_0_609499_8, NODE_327_length_3824_cov_1_492394_3, NODE_856_length_1821_cov_1_110092_3, NODE_1621_length_522_cov_2_449438_1, NODE_521_length_2718_cov_1_104885_4, NODE_74_length_7719_cov_1_529835_6, NODE_1224_length_1069_cov_1_034274_2, NODE_341_length_3681_cov_0_418424_1, NODE_385_length_3419_cov_1_884201_2, NODE_85_length_7394_cov_1_773814_8, NODE_85_length_7394_cov_1_773814_9, NODE_100_length_6828_cov_2_294919_5, NODE_111_length_6586_cov_1_203411_6, NODE_517_length_2731_cov_1_706858_3, NODE_326_length_3824_cov_1_807846_2, NODE_698_length_2135_cov_1_221574_4, NODE_81_length_7501_cov_1_139682_7